Cell wall biosynthesis in Eubacterium rectale ERR1203958
Subsystem of AGORA2 Eubacterium rectale ERR1203958, a genome-scale metabolic model of Eubacterium rectale ERR1203958, version 2.01. It holds 43 reactions and 19 genes.

- N-Acetyl-beta-D-mannosaminyl-1,4-N-acetyl-D- glucosaminyldiphosphoundecaprenol + 45 CDPglycerol <-> 45 CMP + 45 H+ + Prenol-45n teichoic acid in the cytosol. CDP-glycerol polyglycerophosphate glycerophosphotransferase, no gene assigned.
- 45 D-alanine + 45 ATP + Prenol-45n teichoic acid -> 45 AMP + 45 H2O + 45 Diphosphate + Prenol-45n teichoic acid-alanine substituted in the cytosol. D-alanine-polyphosphoribitol ligase, no gene assigned.
- Peptidoglycan polymer (n-1 subunits) + Prenol-45n teichoic acid-alanine substituted <-> glycerol teichoic acid (n=45), linked, D-ala substituted + Undecaprenyl phosphate in the cytosol. Teichoic acid D-alanine substituted export, encoded by unknown gene and ERR1203958.contigs.RAST.CDS.2843.
- UDP-N-acetyl-alpha-D-glucosamine(2-) + Undecaprenyl phosphate -> UMP + Undecaprenyl diphospho N-acetyl-glucosamine in the cytosol. UDP-N-acetylglucosamine:undecaprenylphosphate N-acetylglucosamine -1-phosphate transferase (EC 2.7.8.33), no gene assigned.
- H2O + 30 UDP-N-acetyl-D-galactosamine(2-) + 30 UDPglucose <-> minor teichoic acid (acetylgalactosamine glucose phosphate, n=30) + 30 UDP + 30 UMP in the cytosol. Minor teichoic acid synthesis (n=30), no gene assigned.
- UDP-N-acetylmuramoyl-L-alanyl-gamma-D-glutamyl-L-lysyl-D-alanyl-D-alanine + Undecaprenyl phosphate -> Undecaprenyl-diphospho-N-acetylmuramoyl-L-alanyl-gamma-D-glutamyl-L-lysyl-D-alanyl-D-alanine + UMP in the cytosol. phospho-N-acetylmuramoyl-pentapeptide-transferase (gamma-glutamate) (EC 2.7.8.13), encoded by ERR1203958.contigs.RAST.CDS.3141.
- Undecaprenyl-diphospho-N-acetylmuramoyl-L-alanyl-gamma-D-glutamyl-L-lysyl-D-alanyl-D-alanine + UDP-N-acetyl-alpha-D-glucosamine(2-) -> H+ + Undecaprenyl-diphospho-N-acetylmuramoyl-(N-acetylglucosamine)-L-alanyl-gamma-D-glutamyl-L-lysyl-D-alanyl-D-alanine + UDP in the cytosol. UDP-N-acetylglucosamine-N-acetylmuramyl-(pentapeptide)pyrophosphoryl-undecaprenol N-acetylglucosamine transferase (EC 2.4.1.227), encoded by ERR1203958.contigs.RAST.CDS.1716.
- ATP + Ammonium + Undecaprenyl-diphospho-N-acetylmuramoyl-(N-acetylglucosamine)-L-alanyl-gamma-D-glutamyl-L-lysyl-D-alanyl-D-alanine -> ADP + H+ + phosphate + Undecaprenyl-diphospho-N-acetylmuramoyl-(N-acetylglucosamine)-L-alanyl-D-isoglutaminyl-L-lysyl-D-alanyl-D-alanine in the cytosol. glutamine synthetase (uaaGgla) (EC 6.3.1.2), encoded by ERR1203958.contigs.RAST.CDS.1764.
- Undecaprenyl phosphate + UDP-N-acetylmuramoyl-L-alanyl-D-glutamyl-meso-2,6-diaminopimeloyl-D-alanyl-D-alanine -> Undecaprenyl-diphospho-N-acetylmuramoyl-L-alanyl-D-glutamyl-meso-2,6-diaminopimeloyl-D-alanyl-D-alanine + UMP in the cytosol. phospho-N-acetylmuramoyl-pentapeptide-transferase (meso-2,6-diaminopimelate) (EC 2.7.8.13), encoded by ERR1203958.contigs.RAST.CDS.3141.
- UDP-N-acetyl-alpha-D-glucosamine(2-) + Undecaprenyl-diphospho-N-acetylmuramoyl-L-alanyl-D-glutamyl-meso-2,6-diaminopimeloyl-D-alanyl-D-alanine -> H+ + Undecaprenyl-diphospho-N-acetylmuramoyl-(N-acetylglucosamine)-L-ala-D-glu-meso-2,6-diaminopimeloyl-D-ala-D-ala + UDP in the cytosol. UDP-N-acetylglucosamine-N-acetylmuramyl-(pentapeptide)pyrophosphoryl-undecaprenol N-acetylglucosamine transferase (EC 2.4.1.227), encoded by ERR1203958.contigs.RAST.CDS.1716.
- ATP + Ammonium + Undecaprenyl-diphospho-N-acetylmuramoyl-(N-acetylglucosamine)-L-ala-D-glu-meso-2,6-diaminopimeloyl-D-ala-D-ala -> ADP + H+ + phosphate + Undecaprenyl-diphospho-N-acetylmuramoyl-(N-acetylglucosamine)-L-alanyl-D-glutaminyl-meso-2,6-diaminopimeloyl-D-alanyl-D-alanine in the cytosol. glutamine synthetase (uaagmda) (EC 6.3.1.2), encoded by ERR1203958.contigs.RAST.CDS.1764.
- Peptidoglycan polymer (n-1 subunits) + H+ + Undecaprenyl-diphospho-N-acetylmuramoyl-(N-acetylglucosamine)-L-ala-D-glu-meso-2,6-diaminopimeloyl-D-ala-D-ala -> Peptidoglycan polymer (n subunits) + CO2 + Undecaprenyl diphosphate in the cytosol. Peptidoglycan subunit synthesis, encoded by ERR1203958.contigs.RAST.CDS.2720 or ERR1203958.contigs.RAST.CDS.690.
- H2O + Undecaprenyl diphosphate -> H+ + phosphate + Undecaprenyl phosphate in the cytosol. undecaprenyl-diphosphatase (EC 3.6.1.27), encoded by ERR1203958.contigs.RAST.CDS.3240.
- Peptidoglycan polymer (n-1 subunits) + Prenol-45n teichoic acid-glucose substituted <-> glycerol teichoic acid (n=45), linked, glucose substituted + Undecaprenyl phosphate in the cytosol. Teichoic acid glucose substituted export, encoded by unknown gene and ERR1203958.contigs.RAST.CDS.2843.
- Peptidoglycan polymer (n-1 subunits) + Prenol-45n teichoic acid <-> glycerol teichoic acid (n=45), linked, unsubstituted + Undecaprenyl phosphate in the cytosol. Teichoic acid unsubstituted export, encoded by ERR1203958.contigs.RAST.CDS.2843 and unknown gene.
- Prenol-45n teichoic acid + 45 UDPglucose <-> 45 H+ + Prenol-45n teichoic acid-glucose substituted + 45 UDP in the cytosol. Polyglycerol-phosphate alpha-glucosyltransferase, no gene assigned.
- Acetyl-CoA + D-Glucosamine 1-phosphate -> N-Acetyl-D-glucosamine 1-phosphate + CoA + H+ in the cytosol. glucosamine-1-phosphate N-acetyltransferase (EC 2.3.1.157), encoded by unknown gene and ERR1203958.contigs.RAST.CDS.985.
- ATP + Ammonium + Undecaprenyl-diphospho-N-acetylmuramoyl-(N-acetylglucosamine)-L-alanyl-D-glutamyl-L-lysyl-D-alanyl-D-alanine -> ADP + H+ + phosphate + Undecaprenyl-diphospho-N-acetylmuramoyl-(N-acetylglucosamine)-L-alanyl-D-glutaminyl-L-lysyl-D-alanyl-D-alanine in the cytosol. glutamine synthetase (uaaAgld) (EC 6.3.1.2), encoded by ERR1203958.contigs.RAST.CDS.1764.
- Glycerol 3-phosphate + fa6coa,Iso-C16:0 CoA Isohexadecanoyl-CoA <-> 1-hexadecanoyl-sn-glycerol 3-phosphate + CoA in the cytosol. Hexadecanoyl(palmitoyl)-glycerol-3-phosphate O-acyltransferase, encoded by ERR1203958.contigs.RAST.CDS.1303 and (ERR1203958.contigs.RAST.CDS.2940 or ERR1203958.contigs.RAST.CDS.2022).
- 1,2-Diisoheptadecanoyl-sn-glycerol + UDPglucose <-> H+ + Monoglucosyl-1,2 diisoheptadecanoylglycerol + UDP in the cytosol. isoheptadecanoyl-UDP-glucosyltransferase (monoglucosyl), encoded by ERR1203958.contigs.RAST.CDS.2939.
- Monoglucosyl-1,2 diisoheptadecanoylglycerol + UDPglucose <-> Diglucosyl-1,2 diisoheptadecanoylglycerol + H+ + UDP in the cytosol. isoheptadecanoyl-UDP-glucosyltransferase (diglucosyl), encoded by ERR1203958.contigs.RAST.CDS.2939.
- 1,2-Diisopentadecanoyl-sn-glycerol + UDPglucose <-> H+ + Monoglucosyl-1,2 diisopentadecanoylglycerol + UDP in the cytosol. isopentadecanoyl-UDP-glucosyltransferase (monoglucosyl), encoded by ERR1203958.contigs.RAST.CDS.2939.
- Monoglucosyl-1,2 diisopentadecanoylglycerol + UDPglucose <-> Diglucosyl-1,2 diisopentadecanoylglycerol + H+ + UDP in the cytosol. isopentadecanoyl-UDP-glucosyltransferase (diglucosyl), encoded by ERR1203958.contigs.RAST.CDS.2939.
- 1,2-Diisotetradecanoyl-sn-glycerol + UDPglucose <-> H+ + Monoglucosyl-1,2 diisotetradecanoylglycerol + UDP in the cytosol. isotetradecanoyl-UDP-glucosyltransferase (monoglucosyl), encoded by ERR1203958.contigs.RAST.CDS.2939.
- Monoglucosyl-1,2 diisotetradecanoylglycerol + UDPglucose <-> Diglucosyl-1,2 diisotetradecanoylglycerol + H+ + UDP in the cytosol. isotetradecanoyl-UDP-glucosyltransferase (diglucosyl), encoded by ERR1203958.contigs.RAST.CDS.2939.
- 1,2-Diisohexadecanoyl-sn-glycerol + UDPglucose <-> H+ + Monoglucosyl-1,2 diisohexadecanoylglycerol + UDP in the cytosol. isohexadecanoyl-UDP-glucosyltransferase (monoglucosyl), encoded by ERR1203958.contigs.RAST.CDS.2939.
- Monoglucosyl-1,2 diisohexadecanoylglycerol + UDPglucose <-> Diglucosyl-1,2 diisohexadecanoylglycerol + H+ + UDP in the cytosol. isohexadecanoyl-UDP-glucosyltransferase (diglucosyl), encoded by ERR1203958.contigs.RAST.CDS.2939.
- 1,2-Diacyl-sn-glycerol (ditetradecanoyl, n-C14:0) + UDPglucose <-> H+ + Monoglucosyl-1,2 dimyristoylglycerol + UDP in the cytosol. Myristoyl-UDP-glucosyltransferase monoglucosyl, encoded by ERR1203958.contigs.RAST.CDS.2939.
- Monoglucosyl-1,2 dimyristoylglycerol + UDPglucose <-> Diglucosyl-1,2 dimyristoylglycerol + H+ + UDP in the cytosol. Myristoyl-UDP-glucosyltransferase diglucosyl, encoded by ERR1203958.contigs.RAST.CDS.2939.
- D-Glucosamine 1-phosphate <-> D-Glucosamine 6-phosphate in the cytosol. phosphoglucosamine mutase (EC 5.4.2.10), encoded by ERR1203958.contigs.RAST.CDS.1862.
- 1,2-Diacyl-sn-glycerol (dihexadecanoyl, n-C16:0) + UDPglucose <-> H+ + Monoglucosyl-1,2 dipalmitoylglycerol + UDP in the cytosol. Palmitoyl-UDP-glucosyltransferase monoglucosyl, encoded by ERR1203958.contigs.RAST.CDS.2939.
- Monoglucosyl-1,2 dipalmitoylglycerol + UDPglucose <-> Diglucosyl-1,2 dipalmitoylglycerol + H+ + UDP in the cytosol. Palmitoyl-UDP-glucosyltransferase diglucosyl, encoded by ERR1203958.contigs.RAST.CDS.2939.
- Glycerol 3-phosphate + Stearoyl-CoA (n-C18:0CoA) -> 1-octadecanoyl-sn-glycerol 3-phosphate + CoA in the cytosol. Stearoyl-glycerol-3-phosphate O-acyltransferase, encoded by ERR1203958.contigs.RAST.CDS.1303 and (ERR1203958.contigs.RAST.CDS.2022 or ERR1203958.contigs.RAST.CDS.2940).
- 1,2-Diacyl-sn-glycerol (dioctadecanoyl, n-C18:0) + UDPglucose -> H+ + Monoglucosyl-1,2 distearoylglycerol + UDP in the cytosol. Stearoyl-UDP-glucosyltransferase monoglucosyl, encoded by ERR1203958.contigs.RAST.CDS.2939.
- Monoglucosyl-1,2 distearoylglycerol + UDPglucose -> Diglucosyl-1,2 distearoylglycerol + H+ + UDP in the cytosol. Stearoyl-UDP-glucosyltransferase diglucosyl, encoded by ERR1203958.contigs.RAST.CDS.2939.
- Glycerol 3-phosphate + Tetradecanoyl-CoA (n-C14:0CoA) <-> 1-tetradecanoyl-sn-glycerol 3-phosphate + CoA in the cytosol. Tetradecanoyl-CoA(myristoyl)-glycerol-3-phosphate O-acyltransferase, encoded by (ERR1203958.contigs.RAST.CDS.2940 or ERR1203958.contigs.RAST.CDS.2022) and ERR1203958.contigs.RAST.CDS.1303.
- dTDP-4-dehydro-6-deoxy-alpha-D-glucose(2-) -> dTDP-4-dehydro-6-deoxy-L-mannose(2-) in the cytosol. DTDP-4-Dehydrorhamnose 3, 5-Epimerase (EC 5.1.3.13), encoded by ERR1203958.contigs.RAST.CDS.1850.
- H+ + NADPH + UDP-N-acetyl-3-O-(1-carboxyvinyl)-D-glucosamine -> NADP+ + UDP-N-acetylmuramate in the cytosol. UDP-N-acetylenolpyruvoylglucosamine reductase (EC 1.1.1.158), encoded by ERR1203958.contigs.RAST.CDS.2727.
- L-alanine + ATP + UDP-N-acetylmuramate -> ADP + H+ + phosphate + UDP-N-acetylmuramoyl-L-alanine in the cytosol. UDP-N-acetylmuramoyl-L-alanine synthetase (EC 6.3.2.8), encoded by ERR1203958.contigs.RAST.CDS.1385.
- ATP + D-Glutamate + UDP-N-acetylmuramoyl-L-alanine -> ADP + H+ + phosphate + UDP-N-acetylmuramoyl-L-alanyl-D-glutamate in the cytosol. UDP-N-acetylmuramoyl-L-alanyl-D-glutamate synthetase (EC 6.3.2.9), encoded by ERR1203958.contigs.RAST.CDS.1986.
- meso-2,6-Diaminoheptanedioate + ATP + UDP-N-acetylmuramoyl-L-alanyl-D-glutamate -> ADP + H+ + phosphate + UDP-N-acetylmuramoyl-L-alanyl-D-gamma-glutamyl-meso-2,6-diaminopimelate in the cytosol. UDP-N-acetylmuramoyl-L-alanyl-D-glutamyl-meso-2,6-diaminopimelate synthetase (EC 6.3.2.13), encoded by ERR1203958.contigs.RAST.CDS.1283.
- D-Alanyl-D-alanine + ATP + UDP-N-acetylmuramoyl-L-alanyl-D-gamma-glutamyl-meso-2,6-diaminopimelate -> ADP + H+ + phosphate + UDP-N-acetylmuramoyl-L-alanyl-D-glutamyl-meso-2,6-diaminopimeloyl-D-alanyl-D-alanine in the cytosol. UDP-N-acetylmuramoyl-L-alanyl-D-glutamyl-meso-2,6-diaminopimeloyl-D-alanyl-D-alanine synthetase (EC 6.3.2.15), no gene assigned.
- Farnesyl diphosphate + 8 Isopentenyl diphosphate -> 8 Diphosphate + Undecaprenyl diphosphate in the cytosol. Undecaprenyl diphosphate synthase (EC 2.5.1.31), encoded by ERR1203958.contigs.RAST.CDS.3319.